Histidine metabolism in Saccharomyces cerevisiae S288C
Subsystem of Results_151015_negative_control_0.25_iMM904_NADcorrected_1127_FTHFLm (tlawrence3/Tasmanian-Devil), a genome-scale metabolic model of Saccharomyces cerevisiae S288C. It holds 10 reactions and 12 genes.
The model file names no subsystems; reactions are grouped by the subsystem or pathway that their identifiers have in BiGG, VMH, KEGG or MetaCyc, so a group may be only a fragment of its pathway.

1. Allantoate amidinohydrolase  reversible, EC 3.5.3.4
   Allantoate + H2O <-> Ureidoglycolate + Urea  (cytosol)
   Genes: DAL2

2. Imidazole-glycerol-3-phosphate synthase, EC 2.4.2.-, 4.1.3.-, 4.3.2.
   L_Glutamine + 5 5 phospho 1 deoxyribulos 1 ylamino methylideneamino 1 5 phosphoribosyl imidazole 4 carboxamide -> 5 Amino 1 5 Phospho D ribosyl imidazole 4 carboxamide + D erythro 1 Imidazol 4 yl glycerol 3 phosphate + L_Glutamate + H  (cytosol)
   Genes: HIS7

3. Imidazoleglycerol-phosphate dehydratase, EC 4.2.1.19
   D erythro 1 Imidazol 4 yl glycerol 3 phosphate -> H2O + 3 Imidazol 4 yl 2 oxopropyl phosphate  (cytosol)
   Genes: HIS3

4. Histidinol-phosphate transaminase, EC 2.6.1.9
   L_Glutamate + 3 Imidazol 4 yl 2 oxopropyl phosphate -> 2_Oxoglutarate + L Histidinol phosphate  (cytosol)
   Genes: HIS5

5. Histidinol-phosphatase, EC 3.1.3.15
   H2O + L Histidinol phosphate -> L_Histidinol + Phosphate  (cytosol)
   Genes: HIS2

6. Histidinol dehydrogenase, EC 1.1.1.23
   H2O + L_Histidinol + 2 Nicotinamide adenine dinucleotide -> 3 H + L_Histidine + 2 Nicotinamide adenine dinucleotide reduced  (cytosol)
   Genes: HIS4

7. Phosphoribosylpyrophosphate synthetase, EC 2.7.6.1
   ATP + alpha D Ribose 5 phosphate <-> AMP + H + 5 Phospho alpha D ribose 1 diphosphate  (cytosol)
   Genes: PRS2 or PRS5 or PRS4 or PRS3 or PRS1

8. ATP phosphoribosyltransferase, EC 2.4.2.17
   ATP + 5 Phospho alpha D ribose 1 diphosphate -> Diphosphate + 1 5 Phosphoribosyl ATP  (cytosol)
   Genes: HIS1

9. Phosphoribosyl-ATP pyrophosphatase, EC 3.6.1.31
   H2O + 1 5 Phosphoribosyl ATP -> H + Diphosphate + 1 5 Phosphoribosyl AMP  (cytosol)
   Genes: HIS4

10. Phosphoribosyl-AMP cyclohydrolase, EC 3.5.4.19
   H2O + 1 5 Phosphoribosyl AMP -> 1 5 Phosphoribosyl 5 5 phosphoribosylamino methylideneaminoimidazole 4 carboxamide  (cytosol)
   Genes: HIS4

Genes: DAL2, HIS1, HIS4, HIS2, HIS5, HIS7, HIS3, PRS2, PRS5, PRS4, PRS3, PRS1